One subsystem of KBase model GCF_001908775.1, a genome-scale metabolic model of Xanthomonas hortorum pv. gardneri: 19 reactions and 23 genes.
The model file names no subsystems; reactions are grouped by the subsystem or pathway that their identifiers have in BiGG, VMH, KEGG or MetaCyc, so a group may be only a fragment of its pathway.

1. ATP:shikimate 3-phosphotransferase, EC 2.7.1.71
   ATP + Shikimate ⇌ ADP + H+ + 3-phosphoshikimate  (cytosol)
   Genes: BI317_RS10935
   KEGG R02412

2. Phosphoenolpyruvate:3-phosphoshikimate 5-O-(1-carboxyvinyl)-transferase, EC 2.5.1.19
   Phosphoenolpyruvate + 3-phosphoshikimate ⇌ Phosphate + 5-O--1-Carboxyvinyl-3-phosphoshikimate  (cytosol)
   Genes: BI317_RS16980
   KEGG R03460

3. 5-O-(1-Carboxyvinyl)-3-phosphoshikimate phosphate-lyase (chorismate-forming), EC 4.2.3.5
   5-O--1-Carboxyvinyl-3-phosphoshikimate → Phosphate + Chorismate  (cytosol)
   Genes: BI317_RS09020
   KEGG R01714

4. Chorismate pyruvate-lyase (amino-accepting), EC 4.1.3.27
   L-Glutamine + Chorismate → Pyruvate + L-Glutamate + H+ + Anthranilate  (cytosol)
   Genes: BI317_RS21550 and BI317_RS21315
   KEGG R00986

5. N-(5-Phospho-D-ribosyl)anthranilate:pyrophosphate phosphoribosyl-transferase, EC 2.4.2.18
   Anthranilate + PRPP → PPi + H+ + N-5-phosphoribosyl-anthranilate  (cytosol)
   Genes: BI317_RS21305
   KEGG R01073

6. N-(5-Phospho-beta-D-ribosyl)anthranilate ketol-isomerase, EC 5.3.1.24
   N-5-phosphoribosyl-anthranilate ⇌ 1-(2-carboxyphenylamino)-1-deoxyribulose 5-phosphate  (cytosol)
   Genes: BI317_RS09050
   KEGG R03509

7. 1-(2-Carboxyphenylamino)-1-deoxy-D-ribulose-5-phosphate carboxy-lyase(cyclizing), EC 4.1.1.48
   H+ + 1-(2-carboxyphenylamino)-1-deoxyribulose 5-phosphate → H2O + CO2 + Indoleglycerol phosphate  (cytosol)
   Genes: BI317_RS21300
   KEGG R03508

8. (1S,2R)-1-C-(indol-3-yl)glycerol 3-phosphate D-glyceraldehyde-3-phosphate-lyase, EC 4.1.2.8, 4.2.1.20
   Indoleglycerol phosphate ⇌ Glyceraldehyde3-phosphate + indol  (cytosol)
   Genes: BI317_RS09070 and BI317_RS09060
   KEGG R02340

9. L-serine hydro-lyase (adding indole; L-tryptophan-forming), EC 4.2.1.122, 4.2.1.20
   L-Serine + indol → H2O + L-Tryptophan  (cytosol)
   Genes: BI317_RS09070 and BI317_RS09060
   KEGG R00674

10. Chorismate pyruvatemutase, EC 5.4.99.5
   Chorismate → Prephenate  (cytosol)
   Genes: BI317_RS03835
   KEGG R01715

11. Prephenate:NAD+ oxidoreductase(decarboxylating), EC 1.3.1.12
   NAD + Prephenate → NADH + CO2 + p-hydroxyphenylpyruvate  (cytosol)
   Genes: BI317_RS15615
   KEGG R01728

12. Prephenate:NADP+ oxidoreductase(decarboxylating), EC 1.3.1.13
   NADP + Prephenate → NADPH + CO2 + p-hydroxyphenylpyruvate  (cytosol)
   Genes: BI317_RS15615
   KEGG R01730

13. prephenate hydro-lyase (decarboxylating; phenylpyruvate-forming), EC 4.2.1.51, 4.2.1.91
   H+ + Prephenate → H2O + CO2 + Phenylpyruvate  (cytosol)
   Genes: BI317_RS16985 or BI317_RS20545
   KEGG R01373

14. L-arogenate:2-oxoglutarate aminotransferase, EC 2.6.1.57, 2.6.1.78
   Oxaloacetate + Pretyrosine ⇌ L-Aspartate + Prephenate  (cytosol)
   Genes: BI317_RS15115 and BI317_RS19200
   KEGG R01731

15. chorismate pyruvate-lyase (amino-accepting; anthranilate-forming), EC 4.1.3.27
   NH3 + Chorismate → H2O + Pyruvate + H+ + Anthranilate  (cytosol)
   Genes: BI317_RS21550 and BI317_RS21315
   KEGG R00985

16. Shikimate:NADP+ 3-oxidoreductase, EC 1.1.1.25, 1.1.1.282
   NADP + Shikimate ⇌ NADPH + H+ + 3-Dehydroshikimate  (cytosol)
   Genes: BI317_RS02495
   KEGG R02413

17. Phosphoenolpyruvate:D-erythrose-4-phosphate C-(1-carboxyvinyl)transferase (phosphate hydrolysing, 2-carboxy-2-oxoethyl-forming), EC 2.5.1.54, 4.1.2.15
   H2O + Phosphoenolpyruvate + D-Erythrose4-phosphate → Phosphate + DAHP  (cytosol)
   Genes: BI317_RS21000 and BI317_RS21350 and BI317_RS05795
   KEGG R01826

18. 2-Dehydro-3-deoxy-D-arabino-heptonate 7-phosphate phosphate-lyase (cyclyzing), EC 4.2.3.4
   DAHP → Phosphate + 5-Dehydroquinate  (cytosol)
   Genes: BI317_RS10930
   KEGG R03083

19. 3-Dehydroquinate hydro-lyase, EC 4.2.1.10
   5-Dehydroquinate → H2O + 3-Dehydroshikimate  (cytosol)
   Genes: BI317_RS21070 or BI317_RS01705
   KEGG R03084

Subsystem: Phenylalanine, tyrosine and tryptophan biosynthesis